A KEGG organism pathway
Organism: Rickettsia rickettsii Sheila Smith (Prokaryotes > Bacteria > Alphaproteobacteria > Rickettsia)
Genes are placed on KEGG's reference pathway by orthology. The organism may not use every step.

Reactions:
  Glycine => L-Serine. 5,10-Methylenetetrahydrofolate + Glycine + H2O <=> Tetrahydrofolate + L-Serine (R00945, EC 2.1.2.1). Catalysed by glycine hydroxymethyltransferase: glyA (A1G_06305).
  Oxaloacetate => (S)-Malate. (S)-Malate + NAD+ <=> Oxaloacetate + NADH + H+ (R00342, EC 1.1.1.37). Catalysed by malate dehydrogenase: A1G_02950.
  (2R)-3-Sulfolactate => 3-Sulfopyruvate. (2R)-3-Sulfolactate + NAD+ <=> 3-Sulfopyruvate + NADH + H+ (R07136, EC 1.1.1.37). Catalysed by malate dehydrogenase: A1G_02950.
  L-Serine => 5,10-Methylenetetrahydromethanopterin. L-Serine + 5,6,7,8-Tetrahydromethanopterin <=> 5,10-Methylenetetrahydromethanopterin + Glycine + H2O (R09099, EC 2.1.2.1). Catalysed by glycine hydroxymethyltransferase: glyA.

The pathway described above: Methane metabolism - Rickettsia rickettsii Sheila Smith
KEGG pathway rri00680
Class: Metabolism > Energy metabolism

Methane is metabolized principally by methanotrophs and methanogens in the global carbon cycle. Methanotrophs consume methane as the only source of carbon, while methanogens produce methane as a metabolic byproduct. Methylotrophs, which are microorganisms that can obtain energy for growth by oxidizing one-carbon compounds, such as methanol and methane, are situated between methanotrophs and methanogens. Methanogens can obtain energy for growth by converting a limited number of substrates to methane under anaerobic conditions. Three types of methanogenic pathways are known: CO2 to methane, methanol to methane, and acetate to methane. Methanogens use 2-mercaptoethanesulfonate (CoM; coenzyme M) as the terminal methyl carrier in methanogenesis and have four enzymes for CoM biosynthesis. Coenzyme B-Coenzyme M heterodisulfide reductase (Hdr), requiring for the final reaction steps of methanogenic pathway, is divided into two types: cytoplasmic HdrABC in most methanogens and membrane-bound HdrED in Methanosarcina species. In methanotrophs and methyltrophs methane is oxidized to form formaldehyde, which is at the diverging point for further oxidation to CO2 for energy source and assimilation for biosynthesis. There are three pathways that convert formaldehyde to C2 or C3 compounds: serine pathway, ribulose monophosphate pathway, and xylulose monophosphate pathway. The first two pathways are found in prokaryotes and the third is found in yeast. As a special case of methylotrophs, various amines can be used as carbon sources in trimethylamine metabolism.
